One subsystem of 1382923.3 (emmamglass/PATHGENN), a genome-scale metabolic model of Helicobacter pylori oki154: 4 reactions and 4 genes.
The model file names no subsystems; reactions are grouped by the subsystem or pathway that their identifiers have in BiGG, VMH, KEGG or MetaCyc, so a group may be only a fragment of its pathway.
Identifiers like rhj:HZY79_12550 are KEGG genes, often of other species, which seem to stand in for this genome's matching genes.

reaction | equation | compartment | EC | gene rule | PMID
NAD-dependent threonine 4-phosphate dehydrogenase | 4-(Phosphonooxy)-threonine + NAD <=> 2-Amino-3-oxo-4-phosphonooxybutyrate + NADH + H+ | cytosol | 1.1.1.262 | rhj:HZY79_12550 or hpy:HP1583 | -
rxn05116 | H+ + 2-Amino-3-oxo-4-phosphonooxybutyrate => 3-Amino-2-oxopropyl phosphate + CO2 | cytosol | - | rhj:HZY79_12550 or hpy:HP1583 | -
pyridoxine 5'-phosphate synthase | 3-Amino-2-oxopropyl phosphate + 1-deoxy-D-xylulose5-phosphate => Pyridoxine phosphate + 2 H2O + Phosphate + H+ | cytosol | 2.6.99.2 | hpye:HPOKI154_00045 | -
O-Phospho-4-hydroxy-L-threonine phospho-lyase (adding water) | H2O + 4-(Phosphonooxy)-threonine => 4-Hydroxy-L-threonine + Phosphate | cytosol | 4.2.3.1 | hpye:HPOKI154_00575 | -

Subsystem: Vitamin B6 metabolism